A KEGG organism pathway
Organism: Chlamydia trachomatis L2b/8200/07 (Prokaryotes > Bacteria > Chlamydiota > Chlamydia)
Genes are placed on KEGG's reference pathway by orthology. The organism may not use every step.

Reactions
- 5'-Methylthioadenosine => S-Methyl-5-thio-D-ribose 1-phosphate. 5'-Methylthioadenosine + Orthophosphate <=> Adenine + S-Methyl-5-thio-D-ribose 1-phosphate (R01402, EC 2.4.2.28). Catalysed by purine-nucleoside/S-methyl-5'-thioadenosine phosphorylase / adenosine deaminase: L2B8200_00058.
- L-Aspartate => 4-Phospho-L-aspartate. ATP + L-Aspartate <=> ADP + 4-Phospho-L-aspartate (R00480, EC 2.7.2.4). Catalysed by aspartate kinase: L2B8200_00375.
- 4-Phospho-L-aspartate => L-Aspartate 4-semialdehyde. L-Aspartate 4-semialdehyde + Orthophosphate + NADP+ <=> 4-Phospho-L-aspartate + NADPH + H+ (R02291, EC 1.2.1.11). Catalysed by aspartate-semialdehyde dehydrogenase: L2B8200_00376.
- 3-Sulfino-L-alanine => 3-Sulfinylpyruvate. 3-Sulfino-L-alanine + 2-Oxoglutarate <=> 3-Sulfinylpyruvate + L-Glutamate (R02619, EC 2.6.1.1). Catalysed by aspartate aminotransferase: L2B8200_00669.
- L-Cysteine <=> Mercaptopyruvate. L-Cysteine + 2-Oxoglutarate <=> Mercaptopyruvate + Glutamate (R00896, EC 2.6.1.1). Catalysed by aspartate aminotransferase: L2B8200_00669.
- L-Cysteate <=> 3-Sulfopyruvate. L-Cysteate + 2-Oxoglutarate <=> 3-Sulfopyruvate + L-Glutamate (R02433, EC 2.6.1.1). Catalysed by aspartate aminotransferase: L2B8200_00669.
- (2R)-3-Sulfolactate <=> 3-Sulfopyruvate. (2R)-3-Sulfolactate + NAD+ <=> 3-Sulfopyruvate + NADH + H+ (R07136, EC 1.1.1.37). Catalysed by malate dehydrogenase: L2B8200_00389.

The pathway described above: Cysteine and methionine metabolism - Chlamydia trachomatis L2b/8200/07
KEGG pathway ctlq00270
Class: Metabolism > Amino acid metabolism

Cysteine and methionine are sulfur-containing amino acids. Cysteine is synthesized from serine through different pathways in different organism groups. In bacteria and plants, cysteine is converted from serine (via acetylserine) by transfer of hydrogen sulfide. In animals, methionine-derived homocysteine is used as sulfur source and its condensation product with serine (cystathionine) is converted to cysteine. Cysteine is metabolized to pyruvate in multiple routes. Methionine is an essential amino acid, which animals cannot synthesize. In bacteria and plants, methionine is synthesized from aspartate. S-Adenosylmethionine (SAM), synthesized from methionine and ATP, is a methyl group donor in many important transfer reactions including DNA methylation for regulation of gene expression. SAM may also be used to regenerate methionine in the methionine salvage pathway.
